A KEGG organism pathway
Organism: Aureimonas sp. AU20 (Prokaryotes > Bacteria > Alphaproteobacteria > Aureimonas)
Projected from a reference pathway through KEGG orthologs, so not all of it need apply to this organism.

## Genes
M673_10955: transcription-repair coupling factor [K03723; EC 5.6.2.4]
M673_13865: hypothetical protein [K03723; EC 5.6.2.4]
M673_11430: excinuclease ABC subunit A [K03701]
M673_08615: hypothetical protein [K03702]
M673_12955: hypothetical protein [K03703]
M673_14340: hypothetical protein [K03657; EC 5.6.2.4]
M673_00200: DNA polymerase I [K02335; EC 2.7.7.7]
M673_15255: hypothetical protein [K01972; EC 6.5.1.2]

Name of this pathway: Nucleotide excision repair - Aureimonas sp. AU20
KEGG pathway aua03420
Class: Genetic Information Processing > Replication and repair

Nucleotide excision repair (NER) is a mechanism to recognize and repair bulky DNA damage caused by compounds, environmental carcinogens, and exposure to UV-light. In humans hereditary defects in the NER pathway are linked to at least three diseases: xeroderma pigmentosum (XP), Cockayne syndrome (CS), and trichothiodystrophy (TTD). The repair of damaged DNA involves at least 30 polypeptides within two different sub-pathways of NER known as transcription-coupled repair (TCR-NER) and global genome repair (GGR-NER). TCR refers to the expedited repair of lesions located in the actively transcribed strand of genes by RNA polymerase II (RNAP II). In GGR-NER the first step of damage recognition involves XPC-hHR23B complex together with XPE complex (in prokaryotes, uvrAB complex). The following steps of GGR-NER and TCR-NER are similar.
